Drug metabolism in Bacteroides vulgatus ERR1022411
Subsystem of AGORA2 Bacteroides vulgatus ERR1022411, a genome-scale metabolic model of Bacteroides vulgatus ERR1022411, version 2.01. It holds 4 reactions.

1. H+/K+ Gastric/Non-Gastric P-ATPase And ABC ATPase, periplasmatic, EC 3.6.3.10, 3.6.3.12
   ATP [cytosol] + H2O [cytosol] + potassium [periplasm] → ADP [cytosol] + H+ [periplasm] + potassium [cytosol] + phosphate [cytosol]

2. Beta-2-1 fructan degradation, extracellular, periplasmatic
   2 H2O + Kestose (2 fru, 1 glc inulin-type fructo-oligosaccharide) → 2 D-Fructose + D-glucose  (periplasm)

3. Beta-2-1 fructan degradation, extracellular, periplasmatic
   4 H2O + Kestopentaose (4 fru, 1 glc inulin-type fructo-oligosaccharide) → 4 D-Fructose + D-glucose  (periplasm)

4. Beta-2-1 fructan degradation, extracellular, periplasmatic
   3 H2O + Kestotetraose (3 fru, 1 glc inulin-type fructo-oligosaccharide) → 3 D-Fructose + D-glucose  (periplasm)